SRR9274674.asm1 (Gibbons-Lab/2021_microbiome_course_data): Murein Recycling
Organism: an organism or community that the file does not name
34 reactions and 18 genes.
The model file names no subsystems; reactions are grouped by the subsystem or pathway that their identifiers have in BiGG, VMH, KEGG or MetaCyc, so a group may be only a fragment of its pathway.

1. D-alanine-D-alanine dipeptidase (ALAALAD), EC 3.4.13.22
   D-Alanyl-D-alanine + H2O => 2 D-Alanine  (cytosol)
   Genes: k141_148_89
   Rhea 20661, 20662; KEGG R07651; MetaNetX MNXR95675

2. L-alanyl-gamma-glutamate epimerase (ALAGLUE), EC 5.1.1.20
   L-alanine-D-glutamate <=> L-alanine-L-glutamate  (cytosol)
   Rhea 28394, 28395; KEGG R10938; MetaNetX MNXR95690

3. L-alanyl-gamma-L-glutamate peptidase (LALGP), EC 3.4.13.18
   L-alanine-L-glutamate + H2O => L-Alanine + L-Glutamate  (cytosol)
   Genes: k141_380_28 or k141_62_45
   Rhea 29335, 29336; MetaNetX MNXR101011

4. Murein D,D-endopeptidase (murein5px4p) (periplasm) (MDDEP3pp)
   H2O + Two disacharide linked murein units, pentapeptide crosslinked tetrapeptide (A2pm->D-ala) (middle of chain) => Two linked disacharide pentapeptide and tetrapeptide murein units (uncrosslinked, middle of chain)  (periplasm)
   Genes: k141_397_17 or k141_441_119 or k141_62_25
   MetaNetX MNXR101436

5. Murein D,D-endopeptidase (murein4px4px4p) (periplasm) (MDDEP4pp)
   H2O + Three disacharide linked murein units (tetrapeptide crosslinked tetrapeptide (A2pm->D-ala) & tetrapeptide corsslinked tetrapeptide (A2pm->D-ala)) (middle of chain) => Three disacharide linked murein units (tetrapeptide crosslinked tetrapeptide (A2pm->D-ala), one uncrosslinked tetrapaptide) (middle of chain)  (periplasm)
   Genes: k141_397_17 or k141_441_119 or k141_62_25
   MetaNetX MNXR143211

6. Murein lytic transglycosylase (murein4px4p4p) (periplasm) (MLTGY4pp)
   Three disacharide linked murein units (tetrapeptide crosslinked tetrapeptide (A2pm->D-ala), one uncrosslinked tetrapaptide) (middle of chain) => N-Acetyl-D-glucosamine(anhydrous)N-Acetylmuramyl-tetrapeptide + Two disacharide linked murein units, tetrapeptide corsslinked tetrapeptide (A2pm->D-ala) (middle of chain)  (periplasm)
   Genes: k141_355_25 or k141_62_28 or k141_83_161
   MetaNetX MNXR143248

7. N-Acetyl-D-glucosamine(anhydrous)N-Acetylmuramyl-tetrapeptide amidase (periplasm) (AGM4PApp)
   N-Acetyl-D-glucosamine(anhydrous)N-Acetylmuramyl-tetrapeptide + H2O => L-alanine-D-glutamate-meso-2,6-diaminoheptanedioate-D-alanine + N-Acetyl-D-glucosamine(anhydrous)N-Acetylmuramic acid  (periplasm)
   Genes: k141_425_18
   MetaNetX MNXR95546

8. Tetrapeptide L,D-carboxypeptidase (periplasm) (4PCPpp)
   L-alanine-D-glutamate-meso-2,6-diaminoheptanedioate-D-alanine + H2O => L-alanine-D-glutamate-meso-2,6-diaminoheptanedioate + D-Alanine  (periplasm)
   Genes: k141_441_119
   MetaNetX MNXR95049

9. GlcNAc-anhMurNAc transport in via proton symport (periplasm) (AGMt2pp)
   N-Acetyl-D-glucosamine(anhydrous)N-Acetylmuramic acid [periplasm] + H+ [periplasm] => N-Acetyl-D-glucosamine(anhydrous)N-Acetylmuramic acid [cytosol] + H+ [cytosol]
   Genes: k141_135_299
   MetaNetX MNXR95555

10. N-Acetyl-D-glucosamine(anhydrous)N-Acetylmuramyl beta -1,4-N-acetylglucosaminidase (AGMH)
   N-Acetyl-D-glucosamine(anhydrous)N-Acetylmuramic acid + H2O => N-Acetyl-D-glucosamine + 1,6-anhydrous-N-Acetylmuramate  (cytosol)
   Genes: k141_111_21 or k141_330_119
   MetaNetX MNXR95550

11. N-acetylglucosamine kinase (ACGAMK), EC 2.7.1.59
   N-Acetyl-D-glucosamine + ATP => N-Acetyl-D-glucosamine 6-phosphate + ADP + H+  (cytosol)
   Rhea 17417, 17418; KEGG R01201; MetaNetX MNXR95249

12. 1,6-anhydrous-N-Acetylmuramate kinase (ANHMK)
   1,6-anhydrous-N-Acetylmuramate + ATP + H2O => N-acetylmuramate 6-phosphate + ADP + H+  (cytosol)
   MetaNetX MNXR95840

13. N-Acetyl-D-glucosamine(anhydrous)N-Acetylmuramyl-tetrapeptide L,D-carboxypeptidase (periplasmic) (AGM4PCPpp)
   N-Acetyl-D-glucosamine(anhydrous)N-Acetylmuramyl-tetrapeptide + H2O => D-Alanine + N-Acetyl-D-glucosamine(anhydrous)N-Acetylmuramyl-tripeptide  (periplasm)
   Genes: k141_441_119
   MetaNetX MNXR95547

14. N-Acetyl-D-glucosamine(anhydrous)N-Acetylmuramyl-tripeptide amidase (periplasm) (AGM3PApp)
   N-Acetyl-D-glucosamine(anhydrous)N-Acetylmuramyl-tripeptide + H2O => L-alanine-D-glutamate-meso-2,6-diaminoheptanedioate + N-Acetyl-D-glucosamine(anhydrous)N-Acetylmuramic acid  (periplasm)
   Genes: k141_425_18
   MetaNetX MNXR95543

15. GlcNAc-anhMurNAc tripeptide transport in via proton symport (periplasm) (AGM3Pt2pp)
   N-Acetyl-D-glucosamine(anhydrous)N-Acetylmuramyl-tripeptide [periplasm] + H+ [periplasm] => N-Acetyl-D-glucosamine(anhydrous)N-Acetylmuramyl-tripeptide [cytosol] + H+ [cytosol]
   Genes: k141_135_299
   MetaNetX MNXR95545

16. N-Acetyl-D-glucosamine(anhydrous)N-Acetylmuramyl-tripeptide amidase (AGM3PA)
   N-Acetyl-D-glucosamine(anhydrous)N-Acetylmuramyl-tripeptide + H2O => L-alanine-D-glutamate-meso-2,6-diaminoheptanedioate + N-Acetyl-D-glucosamine(anhydrous)N-Acetylmuramic acid  (cytosol)
   Genes: k141_425_18
   MetaNetX MNXR95543

17. UDP-N-acetylmuramate:L-alanyl-gamma-D-glutamyl-meso-diaminopimelate ligase (UM3PL)
   L-alanine-D-glutamate-meso-2,6-diaminoheptanedioate + ATP + UDP-N-acetylmuramate => ADP + H+ + Phosphate + UDP-N-acetylmuramoyl-L-alanyl-D-gamma-glutamyl-meso-2,6-diaminopimelate  (cytosol)
   Genes: k141_135_112
   MetaNetX MNXR143440

18. N-Acetyl-D-glucosamine(anhydrous)N-Acetylmuramyl-tripeptide beta -1,4-N-acetylglucosaminidase (AGM3PH)
   N-Acetyl-D-glucosamine(anhydrous)N-Acetylmuramyl-tripeptide + H2O => N-Acetyl-D-glucosamine + 1,6-anhydrous-N-Acetylmuramyl-tripeptide  (cytosol)
   Genes: k141_111_21 or k141_330_119
   MetaNetX MNXR95544

19. Anhydrous-N-Acetylmuramyl-tripeptide amidase (AM3PA)
   1,6-anhydrous-N-Acetylmuramyl-tripeptide + H2O => L-alanine-D-glutamate-meso-2,6-diaminoheptanedioate + 1,6-anhydrous-N-Acetylmuramate  (cytosol)
   Genes: k141_425_18
   MetaNetX MNXR95792

20. GlcNAc-anhMurNAc tetrapeptide transport in via proton symport (periplasm) (AGM4Pt2pp)
   N-Acetyl-D-glucosamine(anhydrous)N-Acetylmuramyl-tetrapeptide [periplasm] + H+ [periplasm] => N-Acetyl-D-glucosamine(anhydrous)N-Acetylmuramyl-tetrapeptide [cytosol] + H+ [cytosol]
   Genes: k141_135_299
   MetaNetX MNXR95549

21. N-Acetyl-D-glucosamine(anhydrous)N-Acetylmuramyl-tetrapeptide amidase (AGM4PA)
   N-Acetyl-D-glucosamine(anhydrous)N-Acetylmuramyl-tetrapeptide + H2O => L-alanine-D-glutamate-meso-2,6-diaminoheptanedioate-D-alanine + N-Acetyl-D-glucosamine(anhydrous)N-Acetylmuramic acid  (cytosol)
   Genes: k141_425_18
   MetaNetX MNXR95546

22. Tetrapeptide L,D-carboxypeptidase (4PCP)
   L-alanine-D-glutamate-meso-2,6-diaminoheptanedioate-D-alanine + H2O => L-alanine-D-glutamate-meso-2,6-diaminoheptanedioate + D-Alanine  (cytosol)
   Genes: k141_319_25
   MetaNetX MNXR95049

23. UDP-N-acetylmuramate:L-alanyl-gamma-D-glutamyl-meso-diaminopimelate-D-alanine ligase (UM4PL)
   L-alanine-D-glutamate-meso-2,6-diaminoheptanedioate-D-alanine + ATP + UDP-N-acetylmuramate => ADP + H+ + Phosphate + UDP-N-acetylmuramoyl-L-alanyl-D-gamma-glutamyl-meso-2,6-diaminopimelate-D-alanine  (cytosol)
   Genes: k141_135_112
   MetaNetX MNXR143441

24. UDP-N-acetylmuramoyl-L-alanyl-D-gamma-glutamyl-meso-2,6-diaminopimelate-D-alanine L,D-carboxypeptidase (UM4PCP)
   H2O + UDP-N-acetylmuramoyl-L-alanyl-D-gamma-glutamyl-meso-2,6-diaminopimelate-D-alanine => D-Alanine + UDP-N-acetylmuramoyl-L-alanyl-D-gamma-glutamyl-meso-2,6-diaminopimelate  (cytosol)
   Genes: k141_319_25
   MetaNetX MNXR105116

25. N-Acetyl-D-glucosamine(anhydrous)N-Acetylmuramyl-tetrapeptide L,D-carboxypeptidase (AGM4PCP)
   N-Acetyl-D-glucosamine(anhydrous)N-Acetylmuramyl-tetrapeptide + H2O => D-Alanine + N-Acetyl-D-glucosamine(anhydrous)N-Acetylmuramyl-tripeptide  (cytosol)
   Genes: k141_319_25
   MetaNetX MNXR95547

26. N-Acetyl-D-glucosamine(anhydrous)N-Acetylmuramyl-tetrapeptide beta -1,4-N-acetylglucosaminidase (AGM4PH)
   N-Acetyl-D-glucosamine(anhydrous)N-Acetylmuramyl-tetrapeptide + H2O => N-Acetyl-D-glucosamine + 1,6-anhydrous-N-Acetylmuramyl-tetrapeptide  (cytosol)
   Genes: k141_111_21 or k141_330_119
   MetaNetX MNXR95548

27. Anhydrous-N-Acetylmuramyl-tetrapeptide amidase (AM4PA)
   1,6-anhydrous-N-Acetylmuramyl-tetrapeptide + H2O => L-alanine-D-glutamate-meso-2,6-diaminoheptanedioate-D-alanine + 1,6-anhydrous-N-Acetylmuramate  (cytosol)
   Genes: k141_425_18
   MetaNetX MNXR95793

28. Anhydrous-N-Acetylmuramyl-tetrapeptide L,D-carboxypeptidase (AM4PCP)
   1,6-anhydrous-N-Acetylmuramyl-tetrapeptide + H2O => D-Alanine + 1,6-anhydrous-N-Acetylmuramyl-tripeptide  (cytosol)
   Genes: k141_319_25
   MetaNetX MNXR95794

29. Murein D,D-endopeptidase (murein4px4p) (periplasm) (MDDEP1pp)
   H2O + Two disacharide linked murein units, tetrapeptide corsslinked tetrapeptide (A2pm->D-ala) (middle of chain) => Two linked disacharide tetrapeptide murein units (uncrosslinked, middle of chain)  (periplasm)
   Genes: k141_397_17 or k141_441_119 or k141_62_25
   MetaNetX MNXR143210

30. Murein lytic transglycosylase (murein4p4p) (periplasm) (MLTGY1pp)
   Two linked disacharide tetrapeptide murein units (uncrosslinked, middle of chain) => 2 N-Acetyl-D-glucosamine(anhydrous)N-Acetylmuramyl-tetrapeptide  (periplasm)
   Genes: k141_355_25 or k141_62_28 or k141_83_161
   MetaNetX MNXR143245

31. Murein L,D-endopeptidase (murein3px3p) (periplasm) (MLDEP1pp)
   H2O + Two disacharide linked murein units, tripeptide crosslinked tripeptide (A2pm->A2pm) (middle of chain) => Two linked disacharide tripeptide murein units (uncrosslinked, middle of chain)  (periplasm)
   Genes: k141_135_230 or k141_331_9 or k141_348_6 or k141_62_25
   MetaNetX MNXR143242

32. Murein lytic transglycosylase (murein3p3p) (periplasm) (MLTGY3pp)
   Two linked disacharide tripeptide murein units (uncrosslinked, middle of chain) => 2 N-Acetyl-D-glucosamine(anhydrous)N-Acetylmuramyl-tripeptide  (periplasm)
   Genes: k141_355_25 or k141_62_28 or k141_83_161
   MetaNetX MNXR143247

33. Murein L,D-endopeptidase (murein5px3p) (periplasm) (MLDEP2pp)
   H2O + Two disacharide linked murein units, pentapeptide corsslinked tripeptide (A2pm->A2pm) (middle of chain) => Two linked disacharide pentapeptide and tripeptide murein units (uncrosslinked, middle of chain)  (periplasm)
   Genes: k141_135_230 or k141_331_9 or k141_348_6 or k141_62_25
   MetaNetX MNXR143243

34. Murein lytic transglycosylase (murein4p3p) (periplasm) (MLTGY2pp)
   Two linked disacharide tetrapeptide and tripeptide murein units (uncrosslinked, middle of chain) => N-Acetyl-D-glucosamine(anhydrous)N-Acetylmuramyl-tripeptide + N-Acetyl-D-glucosamine(anhydrous)N-Acetylmuramyl-tetrapeptide  (periplasm)
   Genes: k141_355_25 or k141_62_28 or k141_83_161
   MetaNetX MNXR143246